R Group Synthesis in Homo sapiens
Subsystem of HT29_Zielinski_2017_core (PhysiCelldFBA/dfba_sbml_models), a genome-scale metabolic model of Homo sapiens. It holds 5 reactions.
The model file names no subsystems; reactions are grouped by the subsystem or pathway that their identifiers have in BiGG, VMH, KEGG or MetaCyc, so a group may be only a fragment of its pathway.

1. R group coenzyme a ligase
   R total Coenzyme A + H2O <=> R total + CoA + H+  (cytosol)

2. R group coenzyme a ligase
   R total 2 coenzyme A + H2O <=> R total 2 position + CoA + H+  (cytosol)

3. R group to palmitate conversion
   R total Coenzyme A <=> Palmitoyl-CoA (n-C16:0CoA)  (cytosol)

4. R group artificial flux
   Palmitoyl-CoA (n-C16:0CoA) => R group 1 Coenzyme A homo sapiens  (cytosol)

5. R group to palmitate conversion
   R total 2 coenzyme A <=> Palmitoyl-CoA (n-C16:0CoA)  (cytosol)